EMBL GEMs Bhargavaea cecembensis B C2: Glycine, serine and threonine metabolism
Organism: Bhargavaea cecembensis B C2
5 reactions and 4 genes.
The model file names no subsystems; reactions are grouped by the subsystem or pathway that their identifiers have in BiGG, VMH, KEGG or MetaCyc, so a group may be only a fragment of its pathway.

reaction | equation | compartment | EC | gene rule | PMID
BETALDHx: Betaine-aldehyde dehydrogenase | Betaine aldehyde + H2O + NAD+ -> Glycine betaine + 2 H+ + NADH | cytosol | 1.2.1.8 | WP_052455676.1 | -
BHMT: Betaine-homocysteine S-methyltransferase | Glycine betaine + L-Homocysteine -> L-Methionine + N,N-Dimethylglycine | cytosol | 2.1.1.5 | - | -
DMGDH | FAD + H2O + N,N-Dimethylglycine <-> FADH2 + Formaldehyde + Sarcosine | cytosol | - | - | -
GCCa: Glycine-cleavage complex | Glycine + H+ + Lipoylprotein -> CO2 + S Aminomethyldihydrolipoylprotein | cytosol | 1.4.4.2 | WP_040228732.1 and WP_040228733.1 | -
SER_AL: SER AL | L-Serine -> H+ + Pyruvate + Ammonia | cytosol | 4.3.1.19 | WP_040229022.1 | -

Genes: WP_052455676.1, WP_040228732.1, WP_040228733.1, WP_040229022.1